Bile acid biosynthesis in Homo sapiens (part 1 of 2)
Subsystem of blankName (saracardoso/Metabolic_Models), a genome-scale metabolic model of Homo sapiens. It holds 230 reactions and 97 genes.

- cholesterol + H+ + NADPH + O2 -> 7alpha-hydroxycholesterol + H2O + NADP+ in the endoplasmic reticulum. MAR01581 (EC 1.14.13.17), encoded by CYP7A1. PMID 1591235, 2106520, 7288293. Closed in the default model.
- 7alpha-hydroxycholesterol + NAD+ -> 7alpha-hydroxycholest-4-en-3-one + H+ + NADH in the endoplasmic reticulum. MAR01584 (EC 1.1.1.181), encoded by HSD3B7. Closed in the default model.
- 7alpha-hydroxycholest-4-en-3-one + H+ + NADPH + O2 -> 7alpha,12alpha-dihydroxycholest-4-en-3-one + H2O + NADP+ in the endoplasmic reticulum. MAR01589 (EC 1.14.13.95), encoded by CYP8B1. PMID 1591235, 6806291. Closed in the default model.
- 7alpha-hydroxycholest-4-en-3-one + H+ + NADH + O2 -> 7alpha,12alpha-dihydroxycholest-4-en-3-one + H2O + NAD+ in the endoplasmic reticulum. MAR01590 (EC 1.14.13.95), encoded by CYP8B1. Closed in the default model.
- 7alpha-hydroxycholesterol + NADP+ -> 7alpha-hydroxycholest-4-en-3-one + H+ + NADPH in the endoplasmic reticulum. MAR01585 (EC 1.1.1.181), encoded by HSD3B7. PMID 12679481. Closed in the default model.
- 7alpha,12alpha-dihydroxycholest-4-en-3-one + H+ + NADPH -> 7alpha,12alpha-dihydroxy-5beta-cholestan-3-one + NADP+ in the cytosol. MAR01595 (EC 1.3.1.3, 1.3.99.6), encoded by AKR1D1. PMID 7508385. Closed in the default model.
- 7alpha,12alpha-dihydroxy-5beta-cholestan-3-one + H+ + NADH -> 5beta-cholestan-3alpha,7alpha,12alpha-triol + NAD+ in the cytosol. MAR01598 (EC 1.1.1.50), encoded by AKR1C4. PMID 1591235, 3459552. Closed in the default model.
- 5beta-cholestan-3alpha,7alpha,12alpha-triol + H+ + NADPH + O2 -> 5beta-cholestane-3alpha,7alpha,12alpha,26-tetrol + H2O + NADP+ in the cytosol. MAR01604 (EC 1.14.13.15), encoded by CYP27A1. PMID 1591235, 271969, 4026854, 7077149. Closed in the default model.
- 5beta-cholestane-3alpha,7alpha,12alpha,26-tetrol + NAD+ -> 3alpha,7alpha,12alpha-trihydroxy-5beta-cholestan-26-al + H+ + NADH in the cytosol. MAR01608 (EC 1.14.13.15), encoded by CYP27A1. PMID 1591235, 6338006. Closed in the default model.
- 3alpha,7alpha,12alpha-trihydroxy-5beta-cholestan-26-al + H2O + NAD+ -> 3alpha,7alpha,12alpha-trihydroxy-5beta-cholestanate + 2 H+ + NADH in the cytosol. MAR01611 (EC 1.14.13.15), encoded by CYP27A1. PMID 1591235, 5723340, 5914340. Closed in the default model.
- 3alpha,7alpha,12alpha-trihydroxy-5beta-cholestanate + ATP + CoA -> 25(R)THCA-CoA + AMP + PPi in the cytosol. MAR01627 (EC 6.2.1.7), encoded by SLC27A5 or SLC27A2. PMID 10479480, 10749848, 11980911.
- 3alpha,7alpha,12alpha-trihydroxy-5beta-cholestanate + 2 H+ + NADH -> H2O + NAD+ + 3alpha,7alpha,12alpha-trihydroxy-5beta-cholestan-27-al in the cytosol. Aldehyde Dehydrogenase (NAD+) (EC 1.2.1.3), encoded by ALDH3A1 or ALDH9A1. PMID 1591235. Closed in the default model.
- H2O + NADP+ + 3alpha,7alpha,12alpha-trihydroxy-5beta-cholestan-27-al -> 3alpha,7alpha,12alpha-trihydroxy-5beta-cholestanate + 2 H+ + NADPH in the cytosol. RE2626C, no gene assigned. PMID 9210654, 9660774. Closed in the default model.
- 3alpha,7alpha,12alpha-trihydroxy-5beta-cholestan-26-al + H+ + NADH -> 5beta-cholestane-3alpha,7alpha,12alpha,27-tetraol + NAD+ in the cytosol. MAR01803 (EC 1.14.13.15), encoded by CYP27A1. PMID 9660774. Closed in the default model.
- 5beta-cholestane-3alpha,7alpha,12alpha,27-tetraol + H+ + NADPH + O2 -> 5beta-cholestane-3alpha,7alpha,12alpha,27,27-pentaol + H2O + NADP+ in the cytosol. MAR01804 (EC 1.14.13.-), encoded by CYP2E1 or CYP27A1. PMID 9210654, 9660774. Closed in the default model.
- 5beta-cholestane-3alpha,7alpha,12alpha,27,27-pentaol -> H2O + 3alpha,7alpha,12alpha-trihydroxy-5beta-cholestan-27-al in the cytosol. RE3252C, no gene assigned. PMID 9210654, 9660774. Closed in the default model.
- 5beta-cholestane-3alpha,7alpha,12alpha,26-tetrol + H+ + NADPH + O2 -> 5beta-cholestane-3alpha,7alpha,12alpha,27,27-pentaol + H2O + NADP+ in the cytosol. RE3251C, no gene assigned. PMID 9210654, 9660774. Closed in the default model.
- 7alpha,12alpha-dihydroxy-5beta-cholestan-3-one + H+ + NADPH -> 5beta-cholestan-3alpha,7alpha,12alpha-triol + NADP+ in the cytosol. MAR01599 (EC 1.1.1.50, 1.1.1.213), encoded by AKR1C2 or AKR1C1 or AKR1C3 or AKR1C4. PMID 1591235, 3459552. Closed in the default model.
- 5beta-cholestan-3alpha,7alpha,12alpha-triol + H+ + NADPH + O2 -> 5beta-cholestane-3alpha,7alpha,12alpha,26-tetrol + H2O + NADP+ in the mitochondria. MAR01605 (EC 1.14.13.15), encoded by CYP27A1. PMID 1708392, 2019602, 9660774. Closed in the default model.
- 5beta-cholestane-3alpha,7alpha,12alpha,26-tetrol + NAD+ -> 3alpha,7alpha,12alpha-trihydroxy-5beta-cholestan-26-al + H+ + NADH in the mitochondria. MAR01609 (EC 1.14.13.15), encoded by CYP27A1. Closed in the default model.
- 3alpha,7alpha,12alpha-trihydroxy-5beta-cholestan-26-al + NADH + O2 -> 3alpha,7alpha,12alpha-trihydroxy-5beta-cholestanate + H2O + NAD+ in the mitochondria. MAR01613 (EC 1.14.13.15), encoded by CYP27A1. Closed in the default model.
- 3alpha,7alpha,12alpha-trihydroxy-5beta-cholestan-27-al + H2O + NADP+ <-> 3alpha,7alpha,12alpha-trihydroxy-5beta-cholestanate + 2 H+ + NADPH in the mitochondria. RE2626M, encoded by CYP27A1. PMID 9210654, 9660774.
- 3alpha,7alpha,12alpha-trihydroxy-5beta-cholestanate + 2 H+ + NADH -> 3alpha,7alpha,12alpha-trihydroxy-5beta-cholestan-27-al + H2O + NAD+ in the mitochondria. Aldehyde Dehydrogenase (NAD+) (EC 1.2.1.3), encoded by ALDH2 or ALDH1B1 or ALDH7A1. PMID 1591235. Closed in the default model.
- 3alpha,7alpha,12alpha-trihydroxy-5beta-cholestan-27-al + H+ + NADH <-> 5beta-cholestane-3alpha,7alpha,12alpha,27-tetraol + NAD+ in the mitochondria. MAR01806 (EC 1.14.13.15), encoded by CYP27A1. PMID 9660774.
- 5beta-cholestan-3alpha,7alpha,12alpha-triol + H+ + NADPH + O2 <-> 5beta-cholestane-3alpha,7alpha,12alpha,27-tetraol + H2O + NADP+ in the mitochondria. MAR01802 (EC 1.14.13.-), encoded by CYP2E1 or CYP27A1. PMID 9660774, 9660774, 9210654.
- 5beta-cholestane-3alpha,7alpha,12alpha,27-tetraol + H+ + NADPH + O2 -> 5beta-cholestane-3alpha,7alpha,12alpha,27,27-pentaol + H2O + NADP+ in the mitochondria. MAR01805 (EC 1.14.13.-), encoded by CYP2E1 or CYP27A1. PMID 9210654, 9660774. Closed in the default model.
- 3alpha,7alpha,12alpha-trihydroxy-5beta-cholestan-27-al + H2O -> 5beta-cholestane-3alpha,7alpha,12alpha,27,27-pentaol in the mitochondria. MAR01807 (EC 1.14.13.15), encoded by CYP27A1. PMID 9210654, 9660774. Closed in the default model.
- 3alpha,7alpha,12alpha-trihydroxy-5beta-cholestan-26-al + NADPH + O2 -> 3alpha,7alpha,12alpha-trihydroxy-5beta-cholestanate + H2O + NADP+ in the mitochondria. MAR01614 (EC 1.14.13.15), encoded by CYP27A1. PMID 1708392, 9660774. Closed in the default model.
- 5beta-cholestane-3alpha,7alpha,12alpha,26-tetrol + NADP+ -> 3alpha,7alpha,12alpha-trihydroxy-5beta-cholestan-26-al + H+ + NADPH in the mitochondria. MAR01610 (EC 1.14.13.15), encoded by CYP27A1. PMID 1708392, 9660774. Closed in the default model.
- 5beta-cholestane-3alpha,7alpha,12alpha,26-tetrol + NAD+ -> 3alpha,7alpha,12alpha-trihydroxy-5beta-cholestan-27-al + H+ + NADH in the mitochondria. RE2625M (EC 1.14.13.67), encoded by CYP27A1. PMID 9660774. Closed in the default model.
- 5beta-cholestane-3alpha,7alpha,12alpha,26-tetrol + H+ + NADPH + O2 -> 5beta-cholestane-3alpha,7alpha,12alpha,27,27-pentaol + H2O + NADP+ in the mitochondria. RE3251M, encoded by CYP27A1. PMID 9210654, 9660774. Closed in the default model.
- 3alpha,7alpha,12alpha-trihydroxy-5beta-cholestanate + ATP + CoA -> 25(R)THCA-CoA + AMP + PPi in the endoplasmic reticulum. MAR01624 (EC 6.2.1.7), encoded by SLC27A5 or SLC27A2. PMID 10198260, 3183523, 8301225. Closed in the default model.
- 3alpha,7alpha,12alpha-trihydroxy-5beta-cholestanate + ATP + CoA -> 25(R)THCA-CoA + AMP + PPi in the peroxisome. MAR01625 (EC 6.2.1.7), encoded by SLC27A5 or SLC27A2. Closed in the default model.
- 25(R)THCA-CoA -> 25(S)THCA-CoA in the peroxisome. MAR01632 (EC 5.1.99.4), encoded by AMACR. PMID 11864182, 11060344, 10709654, 11060344, 11060344.
- 25(S)THCA-CoA + FADH2 + O2 -> 3alpha,7alpha,12alpha-trihydroxy-5beta-cholest-24-enoyl-CoA + FAD + 2 H2O in the peroxisome. MAR01638 (EC 1.3.3.6, 1.17.99.-), encoded by ACOX3 or ACOX1.
- 3alpha,7alpha,12alpha-trihydroxy-5beta-cholest-24-enoyl-CoA + H2O -> (24R,25R)3alpha,7alpha,12alpha,24-tetrahydroxy-5beta-cholestanoyl-CoA in the peroxisome. MAR01642 (EC 4.2.1.107), encoded by ACAA1 and EHHADH and HSD17B4. PMID 8902629.
- (24R,25R)3alpha,7alpha,12alpha,24-tetrahydroxy-5beta-cholestanoyl-CoA + NAD+ -> 3alpha,7alpha,12alpha-trihydroxy-5beta-24-oxocholestanoyl-CoA + H+ + NADH in the peroxisome. MAR01646 (EC 1.1.1.35, 1.1.1.211), encoded by ACAA1 and EHHADH and HSD17B4. PMID 11330072.
- 3alpha,7alpha,12alpha-trihydroxy-5beta-24-oxocholestanoyl-CoA + CoA -> choloyl-CoA + propanoyl-CoA in the peroxisome. MAR01652 (EC 2.3.1.176, 2.3.1.16), encoded by ACAA1 or SCP2 or MYO5B. PMID 1121274, 11356164, 6378901.
- choloyl-CoA + H2O -> cholate + CoA + H+ in the peroxisome. MAR01663 (EC 3.1.2.27), encoded by ACOT8. PMID 11454857, 10944470, 10817395, 11673457.
- choloyl-CoA + taurine -> CoA + taurocholate in the peroxisome. MAR01667 (EC 2.3.1.65), encoded by BAAT. PMID 10884298, 12239217, 12543708, 15026425, 3741411, 6884990. Closed in the default model.
- choloyl-CoA + glycine -> CoA + glycocholate in the peroxisome. Bile Acid Coenzyme A: Amino Acid N-Acyltransferase (EC 2.3.1.65), encoded by BAAT. Closed in the default model.
- 3alpha,7alpha,12alpha-trihydroxy-5beta-cholest-24-enoyl-CoA + H+ + NADPH + O2 -> 3alpha,7alpha,12alpha-trihydroxy-5beta-24-oxocholestanoyl-CoA + H2O + NADP+ in the peroxisome. Hydroxysteroid (17-Beta) Dehydrogenase 4 (EC 3.10.1.1), encoded by HSD17B4.
- 25(S)THCA-CoA + O2 -> 3alpha,7alpha,12alpha-trihydroxy-5beta-cholest-24-enoyl-CoA + H2O2 in the peroxisome. MAR01639 (EC 1.3.3.6, 1.17.99.-), encoded by ACOX3 or ACOX1. PMID 11356170, 8943006. Closed in the default model.
- 25(R)THCA-CoA -> 25(S)THCA-CoA in the mitochondria. MAR01635 (EC 5.1.99.4), encoded by AMACR. PMID 11864182, 11060344, 10709654, 11060344, 11060344.
- 25(S)THCA-CoA + O2 -> 3alpha,7alpha,12alpha-trihydroxy-5beta-cholest-24-enoyl-CoA + H2O2 in the mitochondria. MAR01637 (EC 1.3.3.6, 1.17.99.-), encoded by ACOX3 or ACOX1. PMID 10709654.
- 3alpha,7alpha,12alpha-trihydroxy-5beta-24-oxocholestanoyl-CoA + CoA -> choloyl-CoA + propanoyl-CoA in the mitochondria. MAR01653 (EC 2.3.1.176, 2.3.1.16), encoded by ACAA1 or SCP2 or MYO5B. PMID 1121274, 11356164, 6378901.
- choloyl-CoA + H2O -> cholate + CoA + H+ in the mitochondria. MAR01662 (EC 3.1.2.27), encoded by ACOT8. PMID 11454857, 10944470, 10817395, 11673457.
- H2O + propanoyl-CoA -> CoA + H+ + propanoate in the mitochondria. MAR03799 (EC 3.1.2.2), encoded by ACOT7 or ACOT2 or BAAT or ACOT4 or ACOT1 or ACOT6. PMID 11013297, 11013297. Closed in the default model.
- ATP [cytosol] + choloyl-CoA [cytosol] + H2O [cytosol] -> ADP [cytosol] + choloyl-CoA [peroxisome] + H+ [cytosol] + Pi [cytosol]. MAR01659, encoded by IDH3G or PDZD4 or ABCD1 or SLC6A8 or PNCK or DUSP9 or SSR4 or SRPK3 or BCAP31 or PLXNB3 or L1CAM. PMID 18619829. Closed in the default model.
- choloyl-CoA + H2O -> cholate + CoA + H+ in the cytosol. MAR01660 (EC 3.1.2.27), encoded by ACOT8. PMID 10884298.
- cholate + H2O + NADP+ -> 3alpha,12alpha-dihydroxy-5beta-cholanate + H+ + NADPH + O2 in the cytosol. MAR01830 (EC 1.14.13.17), encoded by CYP7A1. PMID 12393855, 11344576.
- 3alpha,12alpha-dihydroxy-5beta-cholanate + ATP + CoA <-> AMP + deoxycholoyl-CoA + PPi in the cytosol. MAR01832 (EC 6.2.1.7), encoded by SLC27A5 or SLC27A2. PMID 6639941.
- CoA + H+ + taurodeoxycholate <-> deoxycholoyl-CoA + taurine in the cytosol. MAR01835 (EC 2.3.1.65), encoded by BAAT. PMID 11980911, 11980911, 10884298.
- deoxycholoyl-CoA + glycine -> CoA + glycodeoxycholate in the cytosol. MAR10069, no gene assigned. Closed in the default model.
- glycodeoxycholate + PAPS -> H+ + PAP + Glycodeoxycholic acid 3-sulfate in the cytosol. Glycodeoxycholic acid sulfotransferase (EC 2.8.2.14), encoded by SULT2A1. PMID 16949895, 19131563, 25210150. Closed in the default model.
- PAPS + taurolithocholate <-> H+ + PAP + sulfotaurolithocholate in the cytosol. MAR01843 (EC 2.8.2.14), encoded by SULT2A1.
- choloyl-CoA + taurine -> CoA + taurocholate in the cytosol. MAR01668 (EC 2.3.1.65), encoded by BAAT. PMID 10884298, 12239217, 12543708, 15026425, 3741411, 6884990.
- PAPS + taurocholate -> H+ + PAP + Taurocholic acid 3-sulfate in the cytosol. Taurocholic acid sulfotransferase (EC 2.8.2.14), encoded by SULT2A1. PMID 16949895, 19131563, 25210150. Closed in the default model.
- chenodeoxycholoyl-CoA + taurine -> CoA + taurochenodeoxycholate in the cytosol. MAR01723 (EC 2.3.1.65), encoded by BAAT. PMID 12810727, 6884990. Closed in the default model.
- NADPH + O2 + taurochenodeoxycholate -> H2O + NADP+ + Taurohyocholic acid; N-(3alpha,6alpha,7alpha-Trihydroxy-5beta-cholan-24-oyl)taurine in the cytosol. Taurochenodeoxycholic acid 6alpha-hydroxylase (EC 1.14.13.97), encoded by CYP3A4. PMID 10216279, 17263554.
- PAPS + taurochenodeoxycholate -> H+ + PAP + Taurochenodeoxycholic acid 3-sulfate in the cytosol. Taurochenodeoxycholic acid sulfotransferase (EC 2.8.2.14), encoded by SULT2A1. PMID 16949895, 19131563, 25210150. Closed in the default model.
- AMP + H+ + PPi + taurolithocholate <-> ATP + lithocholate + taurine in the cytosol. MAR01841 (EC 6.2.1.-, 2.3.1.65), encoded by BAAT. PMID 11980911, 11980911.
- 2 H+ + lithocholate + NADPH + O2 -> H2O + hyodeoxycholate + NADP+ in the cytosol. MAR01838 (EC 1.14.13.97), encoded by CYP3A4.
- hyodeoxycholate + UDP-glucuronate -> H+ + UDP + Hyodeoxycholic acid-24glucuronide, HDCA-24G in the cytosol. UDP-Glucuronosyltransferase (UGT) cytosolic (hyodeoxycholic acid) (EC 2.4.1.17), encoded by UGT2A3 or UGT2A1 or UGT1A3. PMID 10529008, 8244999, 21995321, 23756265. Closed in the default model.
- hyodeoxycholate + UDP-glucuronate -> H+ + UDP + Hyodeoxycholic acid-6glucuronide, HDCA-6G in the cytosol. UDP-Glucuronosyltransferase (UGT) cytosolic (hyodeoxycholic acid) (EC 2.4.1.17), encoded by UGT2A3 or UGT2B4 or UGT2B7 or UGT2A1. PMID 10529008, 8244999, 23756265. Closed in the default model.
- ATP + CoA + hyodeoxycholate -> AMP + H+ + PPi + hyodeoxycholoyl-CoA in the cytosol. MAR10121 (EC 6.2.1.7), no gene assigned. Closed in the default model.
- H2O + hyodeoxycholoyl-CoA -> CoA + hyodeoxycholate in the cytosol. MAR10122, no gene assigned. Closed in the default model.
- taurine + hyodeoxycholoyl-CoA -> CoA + H+ + tauro-hyodeoxycholic acid in the cytosol. MAR10123, no gene assigned. Closed in the default model.
- glycine + hyodeoxycholoyl-CoA -> CoA + H+ + glycohyodeoxycholic acid in the cytosol. MAR10124, no gene assigned. Closed in the default model.
- H+ + lithocholate + NADPH + O2 -> 3alpha,12alpha-dihydroxy-5beta-cholanate + H2O + NADP+ in the cytosol. MAR01839 (EC 1.14.13.95), encoded by CYP8B1. PMID 11980911. Closed in the default model.
- 3alpha,12alpha-dihydroxy-5beta-cholanate + glycine + H+ -> glycodeoxycholate + H2O in the cytosol. MAR01834 (EC 3.5.1.24), no gene assigned. Closed in the default model.
- 3alpha,12alpha-dihydroxy-5beta-cholanate + H+ + NADPH + O2 -> 2 H2O + NADP+ + 3-dehydro-Deoxycholate in the cytosol. 3-dehydro-deoxycholic acid formation (EC 1.14.13.97), encoded by CYP3A4. PMID 15708356, 17263554.
- 3alpha,12alpha-dihydroxy-5beta-cholanate + UDP-glucuronate -> UDP + Deoxycholic acid-24glucuronide, CDA-24G in the cytosol. UDP-Glucuronosyltransferase (UGT) cytosolic (deoxycholic acid) (EC 2.4.1.17), encoded by UGT2B7 or UGT2A1. PMID 23756265, 21995321. Closed in the default model.
- 3alpha,12alpha-dihydroxy-5beta-cholanate + UDP-glucuronate -> UDP + Deoxycholic acid-3glucuronide, CDA-3G in the cytosol. UDP-Glucuronosyltransferase (UGT) cytosolic (deoxycholic acid) (EC 2.4.1.17), encoded by UGT2B7 or UGT2A1. PMID 23756265, 21995321. Closed in the default model.
- 3alpha,12alpha-dihydroxy-5beta-cholanate + PAPS -> H+ + PAP + Deoxycholic acid 3-sulfate in the cytosol. Deoxycholic acid sulfotransferase (EC 2.8.2.14), encoded by SULT2A1. PMID 16949895, 19131563, 25210150. Closed in the default model.
- AMP + glycolithocholate + H+ + PPi <-> ATP + glycine + lithocholate in the cytosol. MAR01844 (EC 6.2.1.-, 2.3.1.65), encoded by BAAT. PMID 11980911, 11980911.
- choloyl-CoA + glycine -> CoA + glycocholate in the cytosol. MAR01670 (EC 2.3.1.65), encoded by BAAT. PMID 10884298, 12239217, 12543708, 15026425, 3741411, 6884990.
- glycocholate + PAPS -> H+ + PAP + Glycocholic acid 3-sulfate in the cytosol. Glycocholic acid sulfotransferase (EC 2.8.2.14), encoded by SULT2A1. PMID 16949895, 19131563, 25210150. Closed in the default model.
- chenodeoxycholoyl-CoA + glycine -> CoA + glycochenodeoxycholate in the cytosol. MAR01722 (EC 2.3.1.65), encoded by BAAT. PMID 12810727, 6884990. Closed in the default model.
- glycochenodeoxycholate + PAPS -> H+ + PAP + Glycochenodeoxycholic acid 3-sulfate in the cytosol. Glycochenodeoxycholic acid sulfotransferase (EC 2.8.2.14), encoded by SULT2A1. PMID 16949895, 19131563, 25210150. Closed in the default model.
- glycine + Ursodeoxycholyl Coenzyme A -> CoA + glycoursodeoxycholate in the cytosol. Formation of Glycoursodeoxycholate, encoded by BAAT. PMID 11344576, 6631218. Closed in the default model.
- ATP [cytosol] + glycoursodeoxycholate [cytosol] + H2O [cytosol] -> ADP [cytosol] + glycoursodeoxycholate [extracellular] + H+ [cytosol] + Pi [cytosol]. Transport of Bile Acid, Glycoursodeoxycholate, Active Transport, encoded by ABCB11 or ABCC3 or ABCC11. PMID 19498215. Closed in the default model.
- glycoursodeoxycholate + PAPS -> H+ + PAP + Glycoursodeoxycholic acid 3-sulfate in the cytosol. Glycoursodeoxycholic acid sulfotransferase (EC 2.8.2.14), encoded by SULT2A1. PMID 16949895, 19131563, 25210150. Closed in the default model.
- glycine + hyocholoyl-CoA -> CoA + H+ + glycohyocholic acid in the cytosol. MAR10108, no gene assigned. PMID 12810727, 6884990. Closed in the default model.
- glycine + dehydrocholoyl-CoA -> CoA + H+ + glycodehydrocholic acid in the cytosol. MAR10114, no gene assigned. PMID 12810727, 6884990. Closed in the default model.
- glycine + ursodeoxycholoyl-CoA -> CoA + glycoursodeoxycholate in the cytosol. MAR10131, no gene assigned.
- H+ + lithocholate + NADPH + O2 -> 2 H2O + NADP+ + 3-dehydro-Lithocholate in the cytosol. 3-dehydro-lithocholic acid formation (EC 1.14.13.97), encoded by CYP3A4. PMID 15708356, 17263554.
- lithocholate + UDP-glucuronate -> UDP + Lithocholic acid-24glucuronide, CDCA-24G in the cytosol. UDP-Glucuronosyltransferase (UGT) cytosolic (lithocholic acid) (EC 2.4.1.17), encoded by UGT2A3 or UGT2B7 or UGT2A1 or UGT1A3. PMID 17058234, 23756265, 25210150. Closed in the default model.
- lithocholate + UDP-glucuronate -> UDP + Lithocholic acid-3glucuronide, CDCA-3G in the cytosol. UDP-Glucuronosyltransferase (UGT) cytosolic (lithocholic acid) (EC 2.4.1.17), encoded by UGT2A3 or UGT2B7 or UGT2A1. PMID 17058234, 23756265, 25210150, 16749861, 10529008, 21995321. Closed in the default model.
- lithocholate + PAPS -> H+ + PAP + Lithocholic acid 3-sulfate in the cytosol. Lithocholic acid sulfotransferase (EC 2.8.2.14), encoded by SULT2A1. PMID 16949895, 19131563, 25210150. Closed in the default model.
- taurine + Ursodeoxycholyl Coenzyme A -> CoA + tauroursodeoxycholate in the cytosol. Formation of Tauroursodeoxycholate, encoded by BAAT. PMID 11344576, 6631218. Closed in the default model.
- ATP [cytosol] + H2O [cytosol] + tauroursodeoxycholate [cytosol] -> ADP [cytosol] + H+ [cytosol] + Pi [cytosol] + tauroursodeoxycholate [extracellular]. Transport of Bile Acid, Tauroursodeoxycholate, Active Transport, encoded by ABCB11 or ABCC3 or ABCC11. PMID 19498215. Closed in the default model.
- PAPS + tauroursodeoxycholate -> H+ + PAP + Tauroursodeoxycholic acid 3-sulfate in the cytosol. Tauroursodeoxycholic acid sulfotransferase (EC 2.8.2.14), encoded by SULT2A1. PMID 16949895, 19131563, 25210150. Closed in the default model.
- taurine + omega-muricholoyl-CoA -> CoA + H+ + tauro-omega-muricholic acid in the cytosol. MAR10099, no gene assigned. PMID 12810727, 6884990. Closed in the default model.
- taurine + hyocholoyl-CoA -> CoA + H+ + taurohyocholic acid in the cytosol. MAR10107, no gene assigned. PMID 12810727, 6884990. Closed in the default model.
- taurine + dehydrocholoyl-CoA -> CoA + H+ + taurodehydrocholic acid in the cytosol. MAR10113, no gene assigned. PMID 12810727, 6884990. Closed in the default model.
- taurine + ursodeoxycholoyl-CoA -> CoA + tauroursodeoxycholate in the cytosol. MAR10130, no gene assigned.
- cholate + H+ + NADPH + O2 -> 2 H2O + NADP+ + 3-Dehydrocholic acid; 3oxo-7alpha,12alpha-Dihydroxy-5beta-cholan-24-oic acid in the cytosol. 3-dehydrocholic acid formation (EC 1.14.13.97), encoded by CYP3A4. PMID 15708356, 17263554.
- cholate + UDP-glucuronate -> UDP + Cholic acid-24glucuronide, CA-24G in the cytosol. UDP-Glucuronosyltransferase (UGT) cytosolic (cholic acid) (EC 2.4.1.17), encoded by UGT2A1. PMID 10529008, 8244999, 21995321, 23756265. Closed in the default model.
- cholate + PAPS -> H+ + PAP + Cholic acid 3-sulfate in the cytosol. Cholic acid sulfotransferase (EC 2.8.2.14), encoded by SULT2A1. PMID 16949895, 19131563, 25210150. Closed in the default model.
- 7alpha-hydroxycholest-4-en-3-one + H+ + NADPH -> 7alpha-hydroxy-5beta-cholestan-3-one + NADP+ in the cytosol. MAR01673 (EC 1.3.1.3, 1.3.99.6), encoded by AKR1D1. PMID 7508385. Closed in the default model.
- 7alpha-hydroxy-5beta-cholestan-3-one + H+ + NADPH -> 5beta-cholestane-3alpha,7alpha-diol + NADP+ in the cytosol. MAR01676 (EC 1.1.1.213, 1.1.1.50), encoded by AKR1C2 or AKR1C1 or AKR1C3 or AKR1C4. PMID 1554355, 1591235, 3459552. Closed in the default model.
- 5beta-cholestane-3alpha,7alpha-diol + H+ + NADPH + O2 -> 5beta-cholestane-3alpha,7alpha,26-triol + H2O + NADP+ in the cytosol. MAR01681 (EC 1.14.13.15), encoded by CYP27A1. PMID 1708392, 2019602, 9660774. Closed in the default model.
- 5beta-cholestane-3alpha,7alpha-diol + H+ + NADPH + O2 -> H2O + NADP+ + 5beta-cholestane-3alpha,7alpha,27-triol in the cytosol. RE1826C (EC 1.1.1.1), no gene assigned. PMID 11454857. Closed in the default model.
- NAD+ + 5beta-cholestane-3alpha,7alpha,27-triol -> 3alpha,7alpha-dihydroxy-5beta-cholestan-26-al + H+ + NADH in the cytosol. RE1804C (EC 1.5.3.11), no gene assigned. PMID 9660774. Closed in the default model.
- 3alpha,7alpha-dihydroxy-5beta-cholestan-26-al + H+ + NADH -> 5beta-cholestane-3alpha,7alpha,26-triol + NAD+ in the cytosol. MAR01684 (EC 1.1.1.1), encoded by ADHFE1 or ADH6 or ADH1A or ADH7 or ADH1B or ADH5 or ADH4 or ADH1C. PMID 5487878, 6338006, 6379302. Closed in the default model.
- 3alpha,7alpha-dihydroxy-5beta-cholestan-26-al + H2O + NAD+ -> 3alpha,7alpha-dihydroxy-5beta-cholestanate + 2 H+ + NADH in the cytosol. MAR01692 (EC 1.2.1.3), encoded by ALDH3A2 or ALDH2 or ALDH1B1 or ALDH9A1 or ALDH7A1. PMID 11182138, 8155713, 9538213. Closed in the default model.
- 3alpha,7alpha-dihydroxy-5beta-cholestanate + ATP + CoA -> 25(R)DHCA-CoA + AMP + PPi in the cytosol. MAR01697 (EC 6.2.1.28, 6.2.1.7), encoded by SLC27A5 or SLC27A2. PMID 10479480, 10749848, 11980911.
- 25(R)DHCA-CoA + CoA + O2 -> chenodeoxycholoyl-CoA + H2O + propanoyl-CoA in the cytosol. Propionyl Coenzyme A C2-Trimethyltridecanoyltransferase (EC 2.3.1.154), no gene assigned. PMID 10706581. Closed in the default model.
- chenodeoxycholoyl-CoA + H2O -> chenodiol + CoA + H+ in the cytosol. MAR01718 (EC 3.1.2.2), encoded by ACOT7 or ACOT2 or BAAT or ACOT4 or ACOT1 or ACOT6. PMID 11673457, 11454857, 10944470, 10817395. Closed in the default model.
- AMP + chenodeoxycholoyl-CoA + PPi <-> ATP + chenodiol + CoA in the cytosol. MAR01726 (EC 6.2.1.7), encoded by SLC27A5 or SLC27A2. PMID 10749848, 10884298, 15026425, 438652, 6173037.
- chenodiol + PAPS -> H+ + PAP + sulfochenodeoxycholate in the cytosol. MAR01729 (EC 2.8.2.14), encoded by SULT2A1.
- H2O + sulfochenodeoxycholate -> chenodiol + H+ + sulfate in the cytosol. MAR01730 (EC 3.1.6.2), encoded by STS. PMID 1606923, 10049998. Closed in the default model.
- 3alpha,7alpha-dihydroxy-5beta-cholestan-26-al + H2O + NADP+ -> 3alpha,7alpha-dihydroxy-5beta-cholestanate + 2 H+ + NADPH in the cytosol. RE1807C (EC 5.3.3.8), no gene assigned. PMID 9660774. Closed in the default model.
- 7alpha-hydroxy-5beta-cholestan-3-one + H+ + NADH -> 5beta-cholestane-3alpha,7alpha-diol + NAD+ in the cytosol. MAR01678 (EC 1.1.1.50), encoded by AKR1C4. PMID 1554355, 1591235, 3459552. Closed in the default model.
- 5beta-cholestane-3alpha,7alpha-diol + H+ + NADPH + O2 -> 5beta-cholestane-3alpha,7alpha,26-triol + H2O + NADP+ in the mitochondria. MAR01682 (EC 1.14.13.15), encoded by CYP27A1. PMID 1708392, 2019602, 9660774. Closed in the default model.